One subsystem of AGORA2 Escherichia coli O104 H4 str 11 02281, a genome-scale metabolic model of Escherichia coli O104 H4 str 11 02281, version 2.01: 3 reactions and 4 genes.

reaction | equation | compartment | EC | gene rule | PMID
2-Isopentenyl-diphosphate:ATP delta2-isopentenyltransferase | ATP + Dimethylallyl diphosphate + proton <=> Isopentenyladenosine-5-triphosphate + Diphosphate | cytosol | - | WP_000259029.1 or BAE61_RS05945 or WP_000764731.1 | -
O-Acetyl-L-serine acetate-lyase (adding N6-substituted adenine) | O-Acetyl-L-serine + trans-Zeatin <=> Acetate + proton + Lupinate | cytosol | - | WP_001082240.1 | -
2-Isopentenyl-diphosphate:ADP delta2-isopentenyltransferase | ADP + Dimethylallyl diphosphate + proton <=> Isopnetenyladenosine-5-diphosphate + Diphosphate | cytosol | - | BAE61_RS05945 or WP_000764731.1 or WP_000259029.1 | -

Genes: WP_000259029.1, BAE61_RS05945, WP_000764731.1, WP_001082240.1

Subsystem: Zeatin biosynthesis